One subsystem of EMBL GEMs Ochrobactrum anthropi ATCC 49188, a genome-scale metabolic model of Ochrobactrum anthropi ATCC 49188: 3 reactions and 2 genes.
The model file names no subsystems; reactions are grouped by the subsystem or pathway that their identifiers have in BiGG, VMH, KEGG or MetaCyc, so a group may be only a fragment of its pathway.

- Acetyl-CoA + Decanoyl CoA <-> 3-Oxododecanoyl-CoA + CoA in the cytosol. Acetyl CoA C acyltransferase  decanoyl CoA (EC 2.3.1.16), no gene assigned.
- O2 + 2 2-Methylbutanoyl-CoA -> 2 H2O + 2 Trans-2-Methylbut-2-enoyl-CoA in the cytosol. Acyl CoA dehydrogenase  2 methylbutnoyl CoA (EC 1.3.99.2), encoded by IR196_RS18630 [WP_010659545_1] or WP_012091853.1.
- NAD+ + Decanoyl CoA <-> Trans-Dec-2-enoyl-CoA + H+ + NADH in the cytosol. Acyl CoA dehydrogenase  decanoyl CoA (EC 1.1.1, 1.3.99.3), encoded by WP_012091853.1.

Genes: IR196_RS18630, WP_012091853.1

Subsystem: Lipids